Organism: Homo sapiens
Category: Metabolic

Description:
A triglyceride (TG, triacylglycerol, TAG, or triacylglyceride) is an ester derived from glycerol and three fatty acids. Triglycerides are the main constituents of body fat in humans and other animals, as well as vegetable fat. They are also present in the blood to enable the bidirectional transference of adipose fat and blood glucose from the liver, and are a major component of human skin oils. (Wikipedia) De novo biosynthesis of triglycerides is also known as the phosphatidic acid pathway, and it is mainly associated with the liver and adipose tissue. All membrane-localized enzymes are coloured dark green in the image. First, dihydroxyacetone phosphate (or glycerone phosphate) from glycolysis is used by the cytosolic enzyme glycerol-3-phosphate dehydrogenase [NAD(+)] to synthesize sn-glycerol 3-phosphate. Second, the mitochondrial outer membrane enzyme glycerol-3-phosphate acyltransferase esterifies an acyl-group to the sn-1 position of sn-glycerol 3-phosphate to form 1-acyl-sn-glycerol 3-phosphate (lysophosphatidic acid or LPA). The next three steps are localized to the endoplasmic reticulum membrane. The enzyme 1-acyl-sn-glycerol-3-phosphate acyltransferase converts LPA into phosphatidic acid (1,2-diacyl-sn-glycerol 3-phosphate) by esterifying an acyl-group to the sn-2 position of the glycerol backbone. Next, magnesium-dependent phosphatidate phosphatase catalyzes the conversion of phosphatidic acid into diacylglycerol. Last, the enzyme diacylglycerol O-acyltransferase synthesizes triacylglycerol from diacylglycerol and a fatty acyl-CoA.

Reactions and transport:
1. NADH + Dihydroxyacetone phosphate + Hydrogen Ion => NAD + Glycerol 3-phosphate; catalysed by Glycerol-3-phosphate dehydrogenase [NAD(+)], cytoplasmic (GPD1)
2. Anteisoheneicosanoyl-CoA + Glycerol 3-phosphate => Coenzyme A + LPA(a-21:0/0:0); catalysed by Glycerol-3-phosphate acyltransferase 1, mitochondrial (GPAM)
3. Docosanoyl-CoA + LPA(a-21:0/0:0) => Coenzyme A + PA(a-21:0/22:0); catalysed by 1-acyl-sn-glycerol-3-phosphate acyltransferase alpha (AGPAT1)
4. Water + PA(a-21:0/22:0) => DG(a-21:0/22:0/0:0) + Phosphate; catalysed by Phosphatidate phosphatase LPIN1 (LPIN1)
5. Isononadecanoyl-CoA + DG(a-21:0/22:0/0:0) => Coenzyme A + TG(a-21:0/22:0/i-19:0); catalysed by Diacylglycerol O-acyltransferase 1 (DGAT1)

Linked pathways:
Glycolysis via Dihydroxyacetone phosphate

Proteins:
Glycerol-3-phosphate acyltransferase 1, mitochondrial (GPAM, Q9HCL2); Glycerol-3-phosphate dehydrogenase [NAD(+)], cytoplasmic (GPD1, P21695); 1-acyl-sn-glycerol-3-phosphate acyltransferase alpha (AGPAT1, Q99943); Diacylglycerol O-acyltransferase 1 (DGAT1, O75907); Phosphatidate phosphatase LPIN1 (LPIN1, Q14693)

Metabolites:
Anteisoheneicosanoyl-CoA; Coenzyme A; DG(a-21:0/22:0/0:0); Dihydroxyacetone phosphate; Docosanoyl-CoA; Glycerol 3-phosphate; Hydrogen Ion; Isononadecanoyl-CoA; LPA(a-21:0/0:0); NAD; NADH; PA(a-21:0/22:0); Phosphate; TG(a-21:0/22:0/i-19:0); Water

References:
PMID 18238778, PMID 21873652, PMID 16214399, PMID 8944226, PMID 24549054, PMID 7772607, PMID 14702039, PMID 17974005

Pathway: De Novo Triacylglycerol Biosynthesis TG(a-21:0/22:0/i-19:0) (SMP0038208, PW039112)